Exchange and demand reactions in an organism or community that the file does not name
Subsystem of iMF721_SMBL3FBC2 (mfondi/CDKL5_recombinant_production), a genome-scale metabolic model of an organism or community that the file does not name. It holds 113 reactions.

Boundary reactions, extracellular, both ways: Mg; PPi; D-Mannose; Thiamine phosphate; ocdca; L-Serine; Urea; Uridine; Deoxyinosine; Na+; H+; Zn2+; (R)-3-Hydroxybutanoate; Co2+; L-Tyrosine; HYXN; Deoxyadenosine; Thymidine; L-Proline; Deoxycytidine; Choline; Maltose; Ca2+; Vitamin B12r; H2O; O2; D-Glucose; Palmitate; Cu2+; Glycine; Deoxyuridine; Galactose; Cd2+; D-Lactate; Butyrate; Myristic acid; L-Lactate; PAN; CO2; Hg2+; Cbl; Sulfate; K+; Cytidine; L-Glutamate; Amylotriose; Acetoacetate; Spermidine; Uracil; Vitamin B12; Cl-; Phosphate; Adenosine; NH3; Glycerol; Deoxyguanosine; L-Malate; Maltohexaose; fe3; L-Lysine; Fe2+; Inosine; Pb; Mn2+; L-Leucine; L-Isoleucine; L-Methionine; L-Phenylalanine; L-Tryptophan; L-Valine; L-Arginine; L-Asparagine; L-Cysteine; L-Histidine; L-Glutamine; Ornithine; L-Threonine; GLCN; Fumarate.
Boundary reactions, extracellular, leaves the system: L-Alanine; L-Aspartate.
Boundary reactions, cytosol, leaves the system: Biomass; CoA; 5-Methylthioadenosine; Porphobilinogen; fe3; 2-Hydroxyphenylacetate.
Boundary reactions, extracellular, enters the system: Nitrate; D-Mannitol; Glycerol-3-phosphate; D-glucose-6-phosphate; D-fructose-6-phosphate.
Boundary reactions, boundary, leaves the system: tRNA(Lys); tRNA(Ala); tRNA(Leu); tRNA(Phe); tRNA(Gly); tRNA(Cys); tRNA(Ser); tRNA(Arg); tRNA(His); tRNA(Gln); tRNA(Ile); tRNA(Trp); tRNA(Pro); tRNA(Asn); tRNA(Asp); tRNA(Val); tRNA(Thr); tRNA-Glu; tRNA(Met); tRNA(Tyr).
Boundary reactions, cytosol, enters the system: 4-Amino-5-phosphomethyl-2-methylpyrimidine.